One subsystem of SRR9220487.asm1 (Gibbons-Lab/2021_microbiome_course_data), a genome-scale metabolic model of an organism or community that the file does not name: 64 reactions and 76 genes.
The model file names no subsystems; reactions are grouped by the subsystem or pathway that their identifiers have in BiGG, VMH, KEGG or MetaCyc, so a group may be only a fragment of its pathway.

- 4-Aminobutanoate [extracellular space] + H+ [extracellular space] => 4-Aminobutanoate [cytosol] + H+ [cytosol]. 4 aminobutyrate reversible transport in via proton symport, encoded by k141_153_9.
- Acetaldehyde [extracellular space] <=> Acetaldehyde [cytosol]. Acetaldehyde reversible transport, spontaneous (no gene).
- N-Acetyl-D-mannosamine [extracellular space] + Phosphoenolpyruvate [cytosol] => N-Acetyl-D-mannosamine 6-phosphate [cytosol] + Pyruvate [cytosol]. N-acetyl-D-mannosamine transport via PTS, encoded by k141_122_13 or k141_154_13.
- Acetate [extracellular space] => Acetate [cytosol]. Acetate transporter, encoded by k141_51_126.
- 2-Oxoglutarate [extracellular space] + H+ [extracellular space] => 2-Oxoglutarate [cytosol] + H+ [cytosol]. 2 oxoglutarate reversible transport via symport, encoded by k141_110_47 or k141_137_55 or k141_99_212.
- L-Alanine [extracellular space] + H+ [extracellular space] => L-Alanine [cytosol] + H+ [cytosol]. L alanine reversible transport via proton symport, encoded by k141_109_107 or k141_24_176 or k141_51_129.
- L-Alanine [extracellular space] + Sodium [extracellular space] => L-Alanine [cytosol] + Sodium [cytosol]. Alanine-Sodium symporter, encoded by k141_121_15 or k141_24_176 or k141_51_129.
- L-Arginine [extracellular space] + H+ [extracellular space] => L-Arginine [cytosol] + H+ [cytosol]. L arganine reversible transport via proton symport, encoded by k141_109_107 or k141_121_15 or k141_91_111.
- L-Arginine [extracellular space] <=> L-Arginine [cytosol]. ARGtiDF, encoded by k141_121_15 or k141_14_17.
- Benzoate [extracellular space] <=> Benzoate [cytosol]. Benzoate transport (diffusion), spontaneous (no gene).
- Choline [extracellular space] + H+ [extracellular space] => Choline [cytosol] + H+ [cytosol]. Choline transport via proton symport, encoded by k141_149_100 or k141_2_57.
- CO2 [extracellular space] <=> CO2 [cytosol]. CO2 transporter via diffusion, encoded by k141_99_56 (can also be spontaneous).
- L-Cysteine [extracellular space] + H+ [extracellular space] => L-Cysteine [cytosol] + H+ [cytosol]. L cysteine reversible transport via proton symport, encoded by k141_149_170.
- Cytidine [extracellular space] + Sodium [extracellular space] => Cytidine [cytosol] + Sodium [cytosol]. Cytidine transport in via sodium symport, encoded by k141_109_115 or k141_45_6.
- Deoxyadenosine [extracellular space] + H+ [extracellular space] => Deoxyadenosine [cytosol] + H+ [cytosol]. Deoxyadenosine transport in via proton symport, encoded by k141_109_115 or k141_45_6.
- Deoxycytidine [extracellular space] + H+ [extracellular space] => Deoxycytidine [cytosol] + H+ [cytosol]. Deoxycytidine transport in via proton symport, encoded by k141_109_112 or k141_109_115 or k141_45_6.
- Deoxyguanosine [extracellular space] + H+ [extracellular space] => Deoxyguanosine [cytosol] + H+ [cytosol]. Deoxyguanosine transport in via proton symport, encoded by k141_45_6.
- Deoxyinosine [extracellular space] + H+ [extracellular space] => Deoxyinosine [cytosol] + H+ [cytosol]. Deoxyinosine transport in via proton symport, encoded by k141_45_6.
- ATP [cytosol] + Deoxyribose [extracellular space] + H2O [cytosol] => ADP [cytosol] + Deoxyribose [cytosol] + H+ [cytosol] + Phosphate [cytosol]. Deoxyribose transport via ABC system, encoded by k141_79_87 and k141_79_88 and k141_79_89 and k141_79_90.
- Deoxyuridine [extracellular space] + H+ [extracellular space] => Deoxyuridine [cytosol] + H+ [cytosol]. Deoxyuridine transport in via proton symport, encoded by k141_109_115 or k141_45_6.
- H+ [extracellular space] + D-Lactate [extracellular space] => H+ [cytosol] + D-Lactate [cytosol]. D lactate transport via proton symport, encoded by k141_33_2.
- Ethanolamine [extracellular space] <=> Ethanolamine [cytosol]. Ethanolamine transport via diffusion  extracellular, encoded by k141_122_39.
- Fe2+ [extracellular space] => Fe2+ [cytosol]. Iron  II  transport, encoded by k141_155_12 or k141_53_80 or k141_74_66 or k141_94_47.
- Formate [cytosol] => Formate [extracellular space]. Formate transport via diffusion, encoded by k141_99_30.
- D-Fructose [extracellular space] + Phosphoenolpyruvate [cytosol] => D-Fructose 6-phosphate [cytosol] + Pyruvate [cytosol]. Fructose transport via PEP:Pyr PTS (f6p generating), encoded by k141_109_118 or (k141_109_118 and k141_33_167) or (k141_149_81 and k141_33_165) or (k141_18_18 and k141_18_19) or (k141_107_120 and k141_149_81 and k141_33_164) or (k141_107_121 and k141_149_81 and k141_33_165) or (k141_107_121 and k141_149_81 and k141_149_83 and k141_33_165).
- Fumarate [extracellular space] + 2 H+ [extracellular space] => Fumarate [cytosol] + 2 H+ [cytosol]. Fumarate transport via proton symport (2 H), encoded by k141_123_70.
- D-Glucose [extracellular space] + H+ [extracellular space] => D-Glucose [cytosol] + H+ [cytosol]. D-glucose transport in via proton symport, encoded by k141_153_143 or k141_79_23.
- L-Glutamine [extracellular space] + H+ [extracellular space] => L-Glutamine [cytosol] + H+ [cytosol]. L glutamine reversible transport via proton symport, encoded by k141_109_107.
- D-Glyceraldehyde [extracellular space] <=> D-Glyceraldehyde [cytosol]. Glyceraldehyde facilitated diffusion, encoded by k141_74_79 or k141_99_56.
- Glycolate [extracellular space] + H+ [extracellular space] => Glycolate [cytosol] + H+ [cytosol]. Glycolate transport via proton symport, reversible, encoded by k141_124_68 or k141_33_2.
- Glycerol [cytosol] <=> Glycerol [extracellular space]. Glycerol transport via channel, encoded by k141_74_79 or k141_99_56.
- Glycine [extracellular space] + H+ [extracellular space] => Glycine [cytosol] + H+ [cytosol]. Glycine reversible transport via proton symport, encoded by k141_109_107 or k141_24_176 or k141_51_129 or k141_94_31.
- Glycine [extracellular space] + Sodium [extracellular space] => Glycine [cytosol] + Sodium [cytosol]. Glycine transport via sodium symport, encoded by k141_51_129.
- Guanine [extracellular space] <=> Guanine [cytosol]. Guanine transport, encoded by k141_121_27.
- Guanine [extracellular space] + H+ [extracellular space] => Guanine [cytosol] + H+ [cytosol]. Guanine reversible transport via proton symport, encoded by k141_79_57 or k141_79_6.
- H2O [extracellular space] <=> H2O [cytosol]. H2O transport via diffusion, encoded by k141_74_79 or k141_79_23 or k141_99_56 (can also be spontaneous).
- H+ [extracellular space] + Hypoxanthine [extracellular space] => H+ [cytosol] + Hypoxanthine [cytosol]. Hypoxanthine reversible transport via proton symport, encoded by k141_79_57 or k141_79_6.
- H+ [extracellular space] + L-Lysine [extracellular space] => H+ [cytosol] + L-Lysine [cytosol]. L lysine reversible transport via proton symport, encoded by k141_109_107.
- L-Lysine [extracellular space] <=> L-Lysine [cytosol]. LYStiDF, encoded by k141_109_107 or k141_121_15 or k141_14_17.
- H+ [extracellular space] + L-Lactate [extracellular space] => H+ [cytosol] + L-Lactate [cytosol]. L lactate reversible transport via proton symport, encoded by k141_124_68 or k141_33_2 or k141_91_158.
- ATP [cytosol] + H2O [cytosol] + Maltotetraose [extracellular space] => ADP [cytosol] + H+ [cytosol] + Maltotetraose [cytosol] + Phosphate [cytosol]. Maltotetraose transport via ABC system (EC 3.6.3), encoded by k141_107_104 and k141_107_105 and k141_107_106.
- H+ [extracellular space] + Maltose [extracellular space] => H+ [cytosol] + Maltose [cytosol]. Maltose transport in via proton symport, encoded by k141_51_91.
- 2 H+ [extracellular space] + L-Malate [extracellular space] => 2 H+ [cytosol] + L-Malate [cytosol]. Malate transport via proton symport (2 H), encoded by k141_123_70.
- H+ [extracellular space] + D-Mannose [extracellular space] => H+ [cytosol] + D-Mannose [cytosol]. D mannose transport in via proton symport, encoded by k141_107_107 or k141_146_28 or k141_51_91.
- Sodium [extracellular space] => Sodium [cytosol]. Sodium transport (uniport), encoded by k141_107_73 or k141_79_23.
- H+ [extracellular space] + Sodium [cytosol] => H+ [cytosol] + Sodium [extracellular space]. Sodium proton antiporter  HNA is 11, encoded by k141_107_73 or k141_121_22 or k141_45_107 or k141_51_120.
- Ammonium [extracellular space] <=> Ammonium [cytosol]. Ammonia reversible transport, encoded by k141_121_48 or k141_74_79.
- H+ [extracellular space] + NMN [extracellular space] => H+ [cytosol] + NMN [cytosol]. Nmntp, encoded by k141_28_4.
- H+ [extracellular space] + Phosphate [extracellular space] => H+ [cytosol] + Phosphate [cytosol]. Phosphate reversible transport via symport, encoded by k141_153_115 or k141_33_22.
- H+ [extracellular space] + (R)-Pantothenate [extracellular space] => H+ [cytosol] + (R)-Pantothenate [cytosol]. Pantothenate reversible transport via proton symport, encoded by k141_107_71.
- H+ [extracellular space] + L-Proline [extracellular space] => H+ [cytosol] + L-Proline [cytosol]. L proline reversible transport via proton symport, encoded by k141_107_32 or k141_110_47 or k141_121_102 or k141_25_29 or k141_33_277.
- Sodium [extracellular space] + L-Proline [extracellular space] => Sodium [cytosol] + L-Proline [cytosol]. Na+/Proline-L symporter, encoded by k141_25_29.
- H+ [extracellular space] + Pyruvate [extracellular space] => H+ [cytosol] + Pyruvate [cytosol]. Pyruvate transport in via proton symport, encoded by k141_153_115.
- H+ [extracellular space] + Spermidine [cytosol] => H+ [cytosol] + Spermidine [extracellular space]. Spermidine transport in via proton antiport, encoded by k141_120_73.
- H+ [extracellular space] + Succinate [extracellular space] => H+ [cytosol] + Succinate [cytosol]. Succinate transport via proton symport, encoded by k141_123_70 or k141_24_243 or k141_99_212.
- Sodium [extracellular space] + Thymidine [extracellular space] => Sodium [cytosol] + Thymidine [cytosol]. Thymidine transport in via sodium symport, encoded by k141_109_115 or k141_45_6.
- Thymine [extracellular space] <=> Thymine [cytosol]. Thymine reversible transport via facilated diffusion, encoded by k141_121_27.
- Uracil [extracellular space] <=> Uracil [cytosol]. Uracil transport via facilated diffusion, encoded by k141_121_27 or k141_122_86.
- Urea [extracellular space] <=> Urea [cytosol]. Urea transport via facilitate diffusion, encoded by k141_74_79 or k141_79_23 or k141_99_56.
- H+ [extracellular space] + Uridine [extracellular space] => H+ [cytosol] + Uridine [cytosol]. Uridine transport in via proton symport, encoded by k141_109_112 or k141_109_115 or k141_45_6.
- D-Xylose [extracellular space] <=> D-Xylose [cytosol]. D xylose reversible transport, encoded by k141_124_16 or (k141_149_81 and k141_149_83 and k141_33_172).
- Ornithine [extracellular space] <=> Ornithine [cytosol]. Ornithine transport via diffusion, encoded by k141_121_15 or k141_14_17.
- Ornithine [cytosol] + Putrescine [extracellular space] <=> Ornithine [extracellular space] + Putrescine [cytosol]. Putrescine/ornithine antiporter, encoded by k141_24_240.
- H+ [extracellular space] + Ornithine [extracellular space] => H+ [cytosol] + Ornithine [cytosol]. Orntithine reversible transport in via proton symport, encoded by k141_109_107.

Genes: k141_153_9, k141_122_13, k141_154_13, k141_51_126, k141_110_47, k141_137_55, k141_99_212, k141_109_107, k141_24_176, k141_51_129, k141_121_15, k141_91_111, k141_14_17, k141_149_100, k141_2_57, k141_99_56, k141_149_170, k141_109_115, k141_45_6, k141_109_112, k141_79_87, k141_79_88, k141_79_89, k141_79_90, k141_33_2, k141_122_39, k141_155_12, k141_53_80, k141_74_66, k141_94_47, k141_99_30, k141_109_118, k141_33_167, k141_149_81, k141_33_165, k141_18_18, k141_18_19, k141_107_120, k141_33_164, k141_107_121, k141_149_83, k141_123_70, k141_153_143, k141_79_23, k141_74_79, k141_124_68, k141_94_31, k141_121_27, k141_79_57, k141_79_6, k141_91_158, k141_107_104, k141_107_105, k141_107_106, k141_51_91, k141_107_107, k141_146_28, k141_107_73, k141_121_22, k141_45_107, k141_51_120, k141_121_48, k141_28_4, k141_153_115, k141_33_22, k141_107_71, k141_107_32, k141_121_102, k141_25_29, k141_33_277, k141_24_240, k141_120_73, k141_24_243, k141_122_86, k141_124_16, k141_33_172

Subsystem: Transport, extracellular